model_lp12 (SystemsBioinformatics/pub-data): Drug metabolism - cytochrome P450
Organism: Lactiplantibacillus plantarum WCFS1
5 reactions and 2 genes.

1. R08310 (4-Hydroxy-5-phenyltetrahydro-1,3-oxazin-2-one+NAD+<=>5-Phenyl-1,3-oxazinane-2,4-dione+NADH+H+)
   4-Hydroxy-5-phenyltetrahydro-1,3-oxazin-2-one + NAD+ <=> 5-Phenyl-1,3-oxazinane-2,4-dione + H+ + NADH  (C 00001)
   Genes: lp_1665 or lp_2873

2. R08306 (2-Phenyl-1,3-propanediolmonocarbamate+NAD+<=>3-Carbamoyl-2-phenylpropionaldehyde+NADH+H+)
   2-Phenyl-1,3-propanediol monocarbamate + NAD+ <=> 3-Carbamoyl-2-phenylpropionaldehyde + H+ + NADH  (C 00001)
   Genes: lp_1665 or lp_2873

3. R08289 (Aldoifosfamide<=>Isophosphoramidemustard+Acrolein)
   Aldoifosfamide <=> Isophosphoramide mustard + Acrolein  (C 00001)

4. R08279 (Aldophosphamide<=>Phosphoramidemustard+Acrolein)
   Aldophosphamide <=> Phosphoramide mustard + Acrolein  (C 00001)

5. R08281 (Aldophosphamide+NADH+H+<=>Alcophosphamide+NAD+)
   Aldophosphamide + H+ + NADH <=> Alcophosphamide + NAD+  (C 00001)
   Genes: lp_2873 or lp_1665

Genes: lp_1665, lp_2873